Clostridium acetobutylicum ATCC 824 (ModelSEED/ProjectNotebooks): Fructose and mannose metabolism
Organism: Clostridium acetobutylicum ATCC 824
5 reactions and 5 genes.
The model file names no subsystems; reactions are grouped by the subsystem or pathway that their identifiers have in BiGG, VMH, KEGG or MetaCyc, so a group may be only a fragment of its pathway.

reaction | equation | compartment | EC | gene rule | PMID
rxn01870: D-Fructose 1-phosphate D-glyceraldehyde-3-phosphate-lyase | D-fructose-1-phosphate <=> D-Glyceraldehyde + Glycerone-phosphate | cytosol | 4.1.2.13 | peg_992 | -
rxn01492: ATP:D-fructose-1-phosphate 6-phosphotransferase | D-fructose-1-phosphate + ATP <=> D-fructose-1,6-bisphosphate + ADP | cytosol | 2.7.1.56 | peg_402 or peg_3082 | -
rxn03962: GDP-L-fucose:NADP+ 4-oxidoreductase (3,5-epimerizing) | NADP + GDP-L-fucose <=> GDP-4-dehydro-D-rhamnose + NADPH + H+ | cytosol | 1.1.1.271 | peg_2326 | -
rxn01329: D-Mannose 6-phosphate 1,6-phosphomutase | D-mannose-6-phosphate <=> D-Mannose1-phosphate | cytosol | 5.4.2.8 | peg_3111 | -
rxn00641: GTP:alpha-D-mannose-1-phosphate guanylyltransferase | GTP + D-Mannose1-phosphate <=> GDP-mannose + PPi | cytosol | 2.7.7.13 | peg_3111 | -

Genes: peg_992, peg_402, peg_3082, peg_2326, peg_3111